Path2Models BMID000000141616: Arachidonic acid metabolism
Organism: Flavobacterium psychrophilum (strain JIP02/86 / ATCC 49511)
3 reactions and 2 genes.
The model assigns no subsystems; reactions are grouped by the KEGG pathway of their KEGG reaction, so a group may be only a fragment of its pathway. Arrows are two-way because the pipeline did not curate directions.

- 15(S)-HPETE(1-) + 2 glutathione <=> glutathione disulfide(2-) + H2O + 15(S)-HETE(1-) in the intracellular. Glutathione: 15-HPETE oxidoreductase (EC 1.11.1.9), encoded by FP1417.
- 2 glutathione + 5(S)-HPTE <=> glutathione disulfide(2-) + H2O + 5-hydroxy-6E,8Z,11Z,14Z-icosatetraenoate in the intracellular. Glutathione: 5-HPETE oxidoreductase (EC 1.11.1.9), encoded by FP1417.
- H(+) + an L-amino acid + leukotriene C4 <=> 5-L-glutamyl amino acid + leukotriene D4 in the intracellular. (5-Glutamyl)-peptide:amino-acid 5-glutamyltransferase (EC 2.3.2.2), encoded by FP1721.